One subsystem of AGORA2 Moraxella catarrhalis BC7, a genome-scale metabolic model of Moraxella catarrhalis BC7, version 2.01: 26 reactions and 27 genes.
Reactions are grouped by the subsystem they have in other AGORA2 strains.

reaction | equation | compartment | EC | gene rule | PMID
R07384 | CMP + 2 H+ + Plasmenylethanolamine <=> 1-Alkenyl-2-acylglycerol + CDP-ethanolamine(1-) | cytoplasm | - | mraY or E9S_RS05660 | -
Ethanolamine ammonia-lyase | Ethanolamine => Acetaldehyde + Ammonium | cytoplasm | 4.3.1.7 | purB or E9S_RS02110 | -
Ethanolamine phosphorylase | Ethanolamine + phosphate => (2-Aminoethyl)phosphonate + Hydrogen peroxide | cytoplasm | 4.99.1.- | E9S_RS03760 | -
glucosamine-1-phosphate N-acetyltransferase | Acetyl-CoA + D-Glucosamine 1-phosphate => N-Acetyl-D-glucosamine 1-phosphate + CoA + H+ | cytoplasm | 2.3.1.157 | 857575.3.1810_5_4.peg | -
glutamine synthetase (uaaAgld) | ATP + Ammonium + Undecaprenyl-diphospho-N-acetylmuramoyl-(N-acetylglucosamine)-L-alanyl-D-glutamyl-L-lysyl-D-alanyl-D-alanine => ADP + H+ + phosphate + Undecaprenyl-diphospho-N-acetylmuramoyl-(N-acetylglucosamine)-L-alanyl-D-glutaminyl-L-lysyl-D-alanyl-D-alanine | cytoplasm | 6.3.1.2 | E9S_RS03955 | -
Hexadecanoyl(palmitoyl)-glycerol-3-phosphate O-acyltransferase | Glycerol 3-phosphate + fa6coa,Iso-C16:0 CoA Isohexadecanoyl-CoA <=> 1-hexadecanoyl-sn-glycerol 3-phosphate + CoA | cytoplasm | - | E9S_RS00900 | -
phosphoglucosamine mutase | D-Glucosamine 1-phosphate <=> D-Glucosamine 6-phosphate | cytoplasm | 5.4.2.10 | 857575.3.99_3.peg | -
Stearoyl-glycerol-3-phosphate O-acyltransferase | Glycerol 3-phosphate + Stearoyl-CoA (n-C18:0CoA) => 1-octadecanoyl-sn-glycerol 3-phosphate + CoA | cytoplasm | - | E9S_RS00900 | -
Tetradecanoyl-CoA(myristoyl)-glycerol-3-phosphate O-acyltransferase | Glycerol 3-phosphate + Tetradecanoyl-CoA (n-C14:0CoA) <=> 1-tetradecanoyl-sn-glycerol 3-phosphate + CoA | cytoplasm | - | E9S_RS00900 | -
DTDP-4-Dehydrorhamnose 3, 5-Epimerase | dTDP-4-dehydro-6-deoxy-alpha-D-glucose(2-) => dTDP-4-dehydro-6-deoxy-L-mannose(2-) | cytoplasm | 5.1.3.13 | - | -
UDP-N-acetylenolpyruvoylglucosamine reductase | H+ + NADPH + UDP-N-acetyl-3-O-(1-carboxyvinyl)-D-glucosamine => NADP+ + UDP-N-acetylmuramate | cytoplasm | 1.1.1.158 | E9S_RS00360 or WP_036378222.1 | -
UDP-N-acetylmuramoyl-L-alanine synthetase | L-alanine + ATP + UDP-N-acetylmuramate => ADP + H+ + phosphate + UDP-N-acetylmuramoyl-L-alanine | cytoplasm | 6.3.2.8 | E9S_RS08770 or WP_036336086.1 | -
UDP-N-acetylmuramoyl-L-alanyl-D-glutamate synthetase | ATP + D-Glutamate + UDP-N-acetylmuramoyl-L-alanine => ADP + H+ + phosphate + UDP-N-acetylmuramoyl-L-alanyl-D-glutamate | cytoplasm | 6.3.2.9 | E9S_RS07360 or WP_003670207.1 | -
UDP-N-acetylmuramoyl-L-alanyl-D-glutamate:L-lysine ligase | ATP + L-lysine + UDP-N-acetylmuramoyl-L-alanyl-D-glutamate <=> ADP + H+ + phosphate + UDP-N-acetylmuramoyl-L-alanyl-alpha-D-glutamyl-L-lysine | cytoplasm | - | WP_003657940.1 or E9S_RS04015 | -
UDP-N-acetylmuramoyl-L-alanyl-D-glutamyl-meso-2,6-diaminopimelate synthetase | meso-2,6-Diaminoheptanedioate + ATP + UDP-N-acetylmuramoyl-L-alanyl-D-glutamate => ADP + H+ + phosphate + UDP-N-acetylmuramoyl-L-alanyl-D-gamma-glutamyl-meso-2,6-diaminopimelate | cytoplasm | 6.3.2.13 | DQN50_RS08315 or E9S_RS05650 | -
UDP-N-acetylmuramoyl-L-alanyl-D-glutamyl-meso-2,6-diaminopimeloyl-D-alanyl-D-alanine synthetase | D-Alanyl-D-alanine + ATP + UDP-N-acetylmuramoyl-L-alanyl-D-gamma-glutamyl-meso-2,6-diaminopimelate => ADP + H+ + phosphate + UDP-N-acetylmuramoyl-L-alanyl-D-glutamyl-meso-2,6-diaminopimeloyl-D-alanyl-D-alanine | cytoplasm | 6.3.2.15 | - | -
phospho-N-acetylmuramoyl-pentapeptide-transferase (meso-2,6-diaminopimelate) | Undecaprenyl phosphate + UDP-N-acetylmuramoyl-L-alanyl-D-glutamyl-meso-2,6-diaminopimeloyl-D-alanyl-D-alanine => Undecaprenyl-diphospho-N-acetylmuramoyl-L-alanyl-D-glutamyl-meso-2,6-diaminopimeloyl-D-alanyl-D-alanine + UMP | cytoplasm | 2.7.8.13 | mraY or E9S_RS05660 | -
UDP-N-acetylglucosamine-N-acetylmuramyl-(pentapeptide)pyrophosphoryl-undecaprenol N-acetylglucosamine transferase | UDP-N-acetyl-alpha-D-glucosamine(2-) + Undecaprenyl-diphospho-N-acetylmuramoyl-L-alanyl-D-glutamyl-meso-2,6-diaminopimeloyl-D-alanyl-D-alanine => H+ + Undecaprenyl-diphospho-N-acetylmuramoyl-(N-acetylglucosamine)-L-ala-D-glu-meso-2,6-diaminopimeloyl-D-ala-D-ala + UDP | cytoplasm | 2.4.1.227 | WP_003656452.1 or E9S_RS08760 | -
glutamine synthetase (uaagmda) | ATP + Ammonium + Undecaprenyl-diphospho-N-acetylmuramoyl-(N-acetylglucosamine)-L-ala-D-glu-meso-2,6-diaminopimeloyl-D-ala-D-ala => ADP + H+ + phosphate + Undecaprenyl-diphospho-N-acetylmuramoyl-(N-acetylglucosamine)-L-alanyl-D-glutaminyl-meso-2,6-diaminopimeloyl-D-alanyl-D-alanine | cytoplasm | 6.3.1.2 | E9S_RS03955 | -
Peptidoglycan subunit synthesis | Peptidoglycan polymer (n-1 subunits) + H+ + Undecaprenyl-diphospho-N-acetylmuramoyl-(N-acetylglucosamine)-L-ala-D-glu-meso-2,6-diaminopimeloyl-D-ala-D-ala => Peptidoglycan polymer (n subunits) + CO2 + Undecaprenyl diphosphate | cytoplasm | - | E9S_RS01995 or E9S_RS02765 | -
undecaprenyl-diphosphatase | H2O + Undecaprenyl diphosphate => H+ + phosphate + Undecaprenyl phosphate | cytoplasm | 3.6.1.27 | WP_003670113.1 or E9S_RS06845 | -
phospho-N-acetylmuramoyl-pentapeptide-transferase (gamma-glutamate) | UDP-N-acetylmuramoyl-L-alanyl-gamma-D-glutamyl-L-lysyl-D-alanyl-D-alanine + Undecaprenyl phosphate => Undecaprenyl-diphospho-N-acetylmuramoyl-L-alanyl-gamma-D-glutamyl-L-lysyl-D-alanyl-D-alanine + UMP | cytoplasm | 2.7.8.13 | E9S_RS05660 or mraY | -
UDP-N-acetylglucosamine-N-acetylmuramyl-(pentapeptide)pyrophosphoryl-undecaprenol N-acetylglucosamine transferase | Undecaprenyl-diphospho-N-acetylmuramoyl-L-alanyl-gamma-D-glutamyl-L-lysyl-D-alanyl-D-alanine + UDP-N-acetyl-alpha-D-glucosamine(2-) => H+ + Undecaprenyl-diphospho-N-acetylmuramoyl-(N-acetylglucosamine)-L-alanyl-gamma-D-glutamyl-L-lysyl-D-alanyl-D-alanine + UDP | cytoplasm | 2.4.1.227 | WP_003656452.1 or E9S_RS08760 | -
glutamine synthetase (uaaGgla) | ATP + Ammonium + Undecaprenyl-diphospho-N-acetylmuramoyl-(N-acetylglucosamine)-L-alanyl-gamma-D-glutamyl-L-lysyl-D-alanyl-D-alanine => ADP + H+ + phosphate + Undecaprenyl-diphospho-N-acetylmuramoyl-(N-acetylglucosamine)-L-alanyl-D-isoglutaminyl-L-lysyl-D-alanyl-D-alanine | cytoplasm | 6.3.1.2 | E9S_RS03955 | -
Undecaprenyl diphosphate synthase | Farnesyl diphosphate + 8 Isopentenyl diphosphate => 8 Diphosphate + Undecaprenyl diphosphate | cytoplasm | 2.5.1.31 | E9S_RS02325 | -
URFGTT | 2-Octaprenyl-6-methoxy-1,4-benzoquinone + S-Adenosyl-L-methionine => 2-Octaprenyl-3-methyl-6-methoxy-1,4-benzoquinone + S-Adenosyl-L-homocysteine + H+ | cytoplasm | 2.1.1.- | 857575.3.441_13.peg | -

Genes: WP_003657940.1, E9S_RS04015, mraY, E9S_RS05660, purB, E9S_RS02110, E9S_RS03760, 857575.3.1810_5_4.peg, E9S_RS03955, E9S_RS00900, E9S_RS01995, E9S_RS02765, 857575.3.99_3.peg, DQN50_RS08315, E9S_RS05650, WP_003656452.1, E9S_RS08760, E9S_RS07360, WP_003670207.1, E9S_RS08770, WP_036336086.1, E9S_RS00360, WP_036378222.1, WP_003670113.1, E9S_RS06845, E9S_RS02325, 857575.3.441_13.peg

Subsystem: Cell wall biosynthesis